Nostoc-punctiforme (paromita98/RECONSTRUCTION-OF-GENOME-SCALE-METABOLIC-MODEL): sucrose biosynthesis III
Organism: Nostoc punctiforme
7 reactions and 3 genes.

reaction | equation | compartment | EC | gene rule | PMID
D-glucose-6-phosphate aldose-ketose-isomerase | D-glucose-6-phosphate <-> D-fructose-6-phosphate | cytosol | 5.3.1.9 | NC_010628_1_4940007_4941527 | -
UDPglucose:D-fructose-6-phosphate 2-alpha-D-glucosyltransferase | UDP-glucose + D-fructose-6-phosphate -> UDP + 6-Phosphosucrose | cytosol | 2.4.1.14 | NC_010628_1_5843397_5844791 | -
sucrose-6F-phosphate phosphohydrolase | H2O + 6-Phosphosucrose -> Phosphate + Sucrose | cytosol | 3.1.3.24 | NC_010628_1_4490892_4490410 | -
UDP-glucose:D-fructose-6-phosphate 2-alpha-D-glucosyltransferase | UDP-glucose + 6-O-phosphonato-beta-D-fructofuranose <-> UDP + 6-Phosphosucrose | cytosol | 2.4.1.14 | NC_010628_1_5843397_5844791 | -
beta-D-Glucose 6-phosphate ketol-isomerase | beta-D-Glucose 6-phosphate <-> D-fructose-6-phosphate | cytosol | 5.3.1.9 | NC_010628_1_4940007_4941527 | -
alpha-D-Glucose 6-phosphate ketol-isomerase | D-glucose-6-phosphate <-> beta-D-Glucose 6-phosphate | cytosol | 5.3.1.9 | NC_010628_1_4940007_4941527 | -
alpha-D-Glucose 6-phosphate ketol-isomerase | 6-O-phosphonato-alpha-D-glucopyranose <-> 6-O-phosphonato-beta-D-fructofuranose | cytosol | 5.3.1.9 | NC_010628_1_4940007_4941527 | -

Genes: NC_010628_1_5843397_5844791, NC_010628_1_4940007_4941527, NC_010628_1_4490892_4490410